One subsystem of Path2Models BMID000000141638, a genome-scale metabolic model of Lactococcus lactis subsp. cremoris (strain SK11): 29 reactions and 25 genes.
The model assigns no subsystems; reactions are grouped by the KEGG pathway of their KEGG reaction, so a group may be only a fragment of its pathway. Arrows are two-way because the pipeline did not curate directions.

1. UDP-glucose 4-epimerase, EC 5.1.3.2
   UDP-D-glucose(2-) ⇌ UDP-alpha-D-galactose  (intracellular)
   Genes: LACR_2242
   KEGG R00291

2. UDP-glucose:alpha-D-galactose-1-phosphate uridylyltransferase, EC 2.7.7.12
   alpha-D-galactose 1-phosphate(2-) + UDP-D-glucose(2-) ⇌ alpha-D-glucose 1-phosphate(2-) + UDP-alpha-D-galactose  (intracellular)
   Genes: LACR_2243
   KEGG R00955

3. UTP:alpha-D-glucose-1-phosphate uridylyltransferase, EC 2.7.7.9
   H(+) + diphosphate(3-) + UDP-D-glucose(2-) ⇌ H(+) + UTP (3-) + alpha-D-glucose 1-phosphate(2-)  (intracellular)
   Genes: LACR_1462
   KEGG R00289

4. ATP:alpha-D-glucose-1-phosphate adenylyltransferase, EC 2.7.7.27
   H(+) + ATP + alpha-D-glucose 1-phosphate(2-) ⇌ diphosphate(3-) + ADP-D-glucose  (intracellular)
   Genes: LACR_0724
   KEGG R00948

5. UTP:N-acetyl-alpha-D-glucosamine-1-phosphate uridylyltransferase, EC 2.7.7.23
   H(+) + diphosphate(3-) + UDP-N-acetyl-alpha-D-glucosamine(2-) ⇌ H(+) + UTP (3-) + N-acetyl-alpha-D-glucosamine 1-phosphate(2-)  (intracellular)
   Genes: LACR_2079
   KEGG R00416

6. Acetyl-CoA:D-glucosamine-1-phosphate N-acetyltransferase, EC 2.3.1.157
   H(+) + CoA + N-acetyl-alpha-D-glucosamine 1-phosphate(2-) ⇌ acetyl-CoA(4-) + alpha-D-glucosamine 1-phosphate(1-)  (intracellular)
   Genes: LACR_2079
   KEGG R05332

7. acetyl-CoA:D-glucosamine-6-phosphate N-acetyltransferase, EC 2.3.1.4
   H(+) + CoA + N-acetyl-D-glucosamine 6-phosphate ⇌ acetyl-CoA(4-) + 2-ammonio-2-deoxy-D-glucopyranose 6-phosphate(1-)  (intracellular)
   Genes: LACR_1458
   KEGG R02058

8. L-glutamine:D-fructose-6-phosphate isomerase (deaminating), EC 2.6.1.16
   L-glutamine zwitterion + beta-D-fructofuranose 6-phosphate(2-) ⇌ 2-ammonio-2-deoxy-D-glucopyranose 6-phosphate(1-) + L-glutamate  (intracellular)
   Genes: LACR_1094 or LACR_1667
   KEGG R00768

9. D-glucosamine-6-phosphate aminohydrolase (ketol isomerizing), EC 3.5.99.6
   H2O + 2-ammonio-2-deoxy-D-glucopyranose 6-phosphate(1-) ⇌ NH4(+) + beta-D-fructofuranose 6-phosphate(2-)  (intracellular)
   Genes: LACR_1667 or LACR_1094
   KEGG R00765

10. alpha-D-Glucose 6-phosphate ketol-isomerase, EC 5.3.1.9
   beta-D-fructofuranose 6-phosphate(2-) ⇌ alpha-D-glucose 6-phosphate(2-)  (intracellular)
   Genes: LACR_2470
   KEGG R02740

11. ATP:alpha-D-glucose 6-phosphotransferase, EC 2.7.1.1, 2.7.1.2
   H(+) + alpha-D-glucose 6-phosphate(2-) + ADP ⇌ ATP + alpha-D-glucose  (intracellular)
   Genes: LACR_2309
   KEGG R01786

12. Polyphosphate:D-glucose 6-phosphotransferase, EC 2.7.1.63
   an oligophosphate + alpha-D-glucose ⇌ an oligophosphate + alpha-D-glucose 6-phosphate(2-)  (intracellular)
   Genes: LACR_2309
   KEGG R02189

13. ATP:D-fructose 6-phosphotransferase, EC 2.7.1.1, 2.7.1.4
   H(+) + ADP + beta-D-fructofuranose 6-phosphate(2-) ⇌ beta-D-fructofuranose + ATP  (intracellular)
   Genes: LACR_1584
   KEGG R00760, R00867

14. D-mannose-6-phosphate aldose-ketose-isomerase, EC 5.3.1.8
   beta-D-fructofuranose 6-phosphate(2-) ⇌ D-mannopyranose 6-phosphate(2-)  (intracellular)
   Genes: LACR_0819
   KEGG R00772, R01819

15. Protein-N(pai)-phosphohistidine:sugar N(pai)-phosphotransferase, EC 2.7.1.69
   2 H(+) + D-mannopyranose 6-phosphate(2-) + Protein histidine ⇌ D-mannopyranose + Protein N(pi)-phospho-L-histidine  (intracellular)
   Genes: LACR_1863 or LACR_1864 or LACR_1865
   KEGG R02630

16. ATP:D-mannose 6-phosphotransferase, EC 2.7.1.1, 2.7.1.7
   H(+) + D-mannopyranose 6-phosphate(2-) + ADP ⇌ D-mannopyranose + ATP  (intracellular)
   Genes: LACR_1863 or LACR_1864 or LACR_1865
   KEGG R01326

17. N-Acetyl-D-glucosamine-6-phosphate amidohydrolase, EC 3.5.1.25
   H2O + N-acetyl-D-glucosamine 6-phosphate ⇌ acetate + 2-ammonio-2-deoxy-D-glucopyranose 6-phosphate(1-)  (intracellular)
   Genes: LACR_1458
   KEGG R02059

18. D-Glucosamine 1-phosphate 1,6-phosphomutase, EC 5.4.2.10, 5.4.2.2
   alpha-D-glucosamine 1-phosphate(1-) ⇌ 2-ammonio-2-deoxy-D-glucopyranose 6-phosphate(1-)  (intracellular)
   Genes: LACR_0479
   KEGG R02060

19. UTP:alpha-D-galactose-1-phosphate uridylyltransferase, EC 2.7.7.10
   H(+) + diphosphate(3-) + UDP-alpha-D-galactose ⇌ H(+) + UTP (3-) + alpha-D-galactose 1-phosphate(2-)  (intracellular)
   Genes: LACR_2243
   KEGG R00502

20. ATP:D-galactose 1-phosphotransferase, EC 2.7.1.6
   H(+) + alpha-D-galactose 1-phosphate(2-) + ADP ⇌ ATP + D-galactopyranose  (intracellular)
   Genes: LACR_2244
   KEGG R01092

21. Phosphoenolpyruvate:UDP-N-acetyl-D-glucosamine 1-carboxyvinyl-transferase, EC 2.5.1.7
   UDP-N-acetyl-alpha-D-glucosamine(2-) + phosphoenolpyruvate ⇌ UDP-N-acetyl-3-O-(1-carboxylatovinyl)-alpha-D-glucosamine + phosphate  (intracellular)
   Genes: LACR_0348 or LACR_0548
   KEGG R00660

22. UDP-N-acetylmuramate:NADP+ oxidoreductase, EC 1.1.1.158
   H(+) + NADH(2-) + UDP-N-acetyl-3-O-(1-carboxylatovinyl)-alpha-D-glucosamine ⇌ UDP-N-acetyl-alpha-D-muramate + NAD(+)  (intracellular)
   Genes: LACR_1283
   KEGG R03191

23. UDP-N-acetylmuramate:NADP+ oxidoreductase, EC 1.1.1.158
   H(+) + UDP-N-acetyl-3-O-(1-carboxylatovinyl)-alpha-D-glucosamine + NADPH ⇌ NADP(+) + UDP-N-acetyl-alpha-D-muramate  (intracellular)
   Genes: LACR_1283
   KEGG R03192

24. N-Acetyl-D-glucosamine 6-phosphate 2-epimerase, EC 5.1.3.9
   N-acetyl-D-glucosamine 6-phosphate ⇌ N-acetyl-D-mannosamine-6-phosphate  (intracellular)
   Genes: LACR_1356
   KEGG R02087

25. N-acetylmuramate 6-phosphate hydro-lyase (N-acetyl-D-glucosamine 6-phosphate forming), EC 4.2.1.126
   (R)-lactate + N-acetyl-D-glucosamine 6-phosphate ⇌ N-acetyl-beta-muramate 6-phosphate + H2O  (intracellular)
   Genes: LACR_1241
   KEGG R08555

26. chitobiose N-acetylglucosaminohydrolase, EC 3.2.1.52
   N,N'-diacetylchitobiose + H2O ⇌ 2 N-acetyl-D-glucosamine  (intracellular)
   Genes: LACR_0523
   KEGG R00022, R06141

27. D-Mannitol:NAD+ 2-oxidoreductase, EC 3.2.1.14
   H2O + chitin ⇌ N-acetyl-D-glucosamine + chitin  (intracellular)
   Genes: LACR_2205
   KEGG R01206, R06081

28. [1,4-(N-Acetyl-beta-D-glucosaminyl)]n glycanohydrolase, EC 3.2.1.14
   H2O + chitin ⇌ N-acetyl-D-glucosaminide + chitin  (intracellular)
   Genes: LACR_2205
   KEGG R02334, R06082

29. D-xylose xylohydrolase, EC 3.2.1.37
   H2O + 1,4-beta-D-Xylan ⇌ D-xylose + 1,4-beta-D-Xylan  (intracellular)
   Genes: LACR_1291
   KEGG R01433, R06203

Genes: LACR_2470, LACR_2309, LACR_1462, LACR_1863, LACR_1864, LACR_1865, LACR_1584, LACR_0819, LACR_2242, LACR_2243, LACR_2244, LACR_1094, LACR_1667, LACR_1291, LACR_0724, LACR_2079, LACR_1458, LACR_0479, LACR_0348, LACR_0548, LACR_1283, LACR_1356, LACR_1241, LACR_0523, LACR_2205

Subsystem: Amino sugar and nucleotide sugar metabolism